One subsystem of SRR9220793.asm1 (Gibbons-Lab/2021_microbiome_course_data), a genome-scale metabolic model of an organism or community that the file does not name: 7 reactions and 6 genes.
The model file names no subsystems; reactions are grouped by the subsystem or pathway that their identifiers have in BiGG, VMH, KEGG or MetaCyc, so a group may be only a fragment of its pathway.

- ATP + CoA + Hexadecanoate (n-C16:0) => AMP + Palmitoyl-CoA (n-C16:0CoA) + Diphosphate in the cytosol. Fatty acid  CoA ligase  hexadecanoate (EC 6.2.1.3), encoded by k141_134_3 or k141_182_22 or k141_20_18 or k141_53_112 or k141_53_6.
- ATP + CoA + Hexadecenoate (n-C16:1) => AMP + Hexadecenoyl-CoA (n-C16:1CoA) + Diphosphate in the cytosol. Fatty acid  CoA ligase  hexadecenoate, encoded by k141_134_3 or k141_182_22 or k141_20_18 or k141_53_112 or k141_53_6.
- ATP + CoA + Octadecanoate (n-C18:0) => AMP + Diphosphate + Stearoyl-CoA (n-C18:0CoA) in the cytosol. Fatty acid  CoA ligase  octadecanoate (EC 6.2.1.3), encoded by k141_134_3 or k141_182_22 or k141_20_18 or k141_53_112.
- ATP + CoA + Octadecenoate (n-C18:1) => AMP + Octadecenoyl-CoA (n-C18:1CoA) + Diphosphate in the cytosol. Fatty acid  CoA ligase  octadecenoate, encoded by k141_134_3 or k141_182_22 or k141_20_18 or k141_230_9 or k141_53_112 or k141_53_6.
- ATP + CoA + Vaccenic acid => AMP + Diphosphate + Vaccenyl coenzyme A in the cytosol. Fatty-acid--CoA ligase, encoded by k141_53_112.
- ATP + CoA + Linoleic acid (all cis C18:2) n-6 => AMP + Linoleic coenzyme A + Diphosphate in the cytosol. Linoleic acid:CoA ligase (AMP-forming) (EC 6.2.1.3), encoded by k141_134_3 or k141_182_22 or k141_20_18 or k141_53_112.
- ATP + CoA + Octanoate (n-C8:0) => AMP + Octanoyl-CoA (n-C8:0CoA) + Diphosphate in the cytosol. Fatty-acid--CoA ligase (octanoate) (EC 6.2.1.3), encoded by k141_134_3 or k141_182_22 or k141_20_18 or k141_53_112.

Subsystem: Fatty acid activation